Glutathione metabolism in Cutibacterium acnes HL110PA2
Subsystem of AGORA2 Cutibacterium acnes HL110PA2, a genome-scale metabolic model of Cutibacterium acnes HL110PA2, version 2.01. It holds 5 reactions and 9 genes.

- L-cysteinylglycine + H2O -> L-cysteine + Glycine in the cytosol. Alanyl Aminopeptidase (Cys-Gly) (EC 3.4.11.1, 3.4.11.2, 3.4.11.23, 3.4.13.-, 3.4.13.18), encoded by (HMPREF9576_RS00225 or HMPREF9576_RS05605) or HMPREF9576_RS05450 or (HMPREF9576_RS09120 or HMPREF9576_RS09115) or (HMPREF9576_RS09115 or HMPREF9576_RS09120) or WP_002542055.1.
- ATP + L-cysteine + L-glutamate -> ADP + gamma-L-Glutamyl-L-cysteine + H+ + phosphate in the cytosol. Gamma-Glutamylcysteine Synthetase (EC 6.3.2.2), no gene assigned.
- ATP + gamma-L-Glutamyl-L-cysteine + Glycine -> ADP + Reduced glutathione + H+ + phosphate in the cytosol. Glutathione Synthetase (EC 6.3.2.3), no gene assigned.
- L-cysteinylglycine + L-glutamate -> Reduced glutathione + H2O in the cytosol. Gamma-glutamyltransferase (EC 2.3.2.2), no gene assigned.
- N1,N8-Bis(glutathionyl)spermidine + Hydroperoxide <-> H2O + ROH + Trypanothione disulfide in the cytosol. trypanothione:hydroperoxide oxidoreductase, encoded by WP_002514430.1 or WP_002515818.1 or WP_002516758.1.